Pathway: Carbon fixation in photosynthetic organisms - Streptomyces sp. JL1001
KEGG pathway stpj00710
Organism: Streptomyces sp. JL1001 (Prokaryotes > Bacteria > Actinomycetota > Streptomyces)
The steps and any description are KEGG's general ones. This genome's genes are matched to them by orthology.
Only part of this genome's gene assignments is listed here.
Class: Metabolism > Energy metabolism

## C4-dicarboxylic acid cycle, NADP - malic enzyme type (module M00172, partly present)
(1) Phosphoenolpyruvate => Oxaloacetate. Orthophosphate + Oxaloacetate <=> H2O + Phosphoenolpyruvate + CO2 (R00345, EC 4.1.1.31). Catalysed by phosphoenolpyruvate carboxylase: ppc (R1Y80_14315).
(2) Oxaloacetate => (S)-Malate. Reaction R00343.
(3) (S)-Malate <=> Pyruvate + CO2. Reaction R00216.
(4) Pyruvate => Phosphoenolpyruvate. ATP + Pyruvate + Orthophosphate <=> AMP + Phosphoenolpyruvate + Diphosphate (R00206, EC 2.7.9.1). Catalysed by pyruvate, orthophosphate dikinase: ppdK (R1Y80_10650).

## Further reactions
- D-Glyceraldehyde 3-phosphate <=> Glycerone phosphate (R01015, EC 5.3.1.1). Catalysed by triosephosphate isomerase (TIM): tpiA (R1Y80_07310).
- D-Fructose 1,6-bisphosphate => D-Fructose 6-phosphate. D-Fructose 1,6-bisphosphate + H2O <=> D-Fructose 6-phosphate + Orthophosphate (R00762, EC 3.1.3.11). Catalysed by fructose-1,6-bisphosphatase II: glpX (R1Y80_24380).
